A KEGG organism pathway
Organism: Rhodopseudomonas sp. P2A-2r (Prokaryotes > Bacteria > Alphaproteobacteria > Rhodopseudomonas)
Genes are placed on KEGG's reference pathway by orthology. The organism may not use every step.
Only part of this genome's gene assignments is listed here.

## Reactions
  (R)-2-Methylmalate <=> 2-Methylmaleate. (R)-2-Methylmalate <=> 2-Methylmaleate + H2O (R03896, EC 4.2.1.35). Catalysed by 3-isopropylmalate/(R)-2-methylmalate dehydratase small subunit: leuD (ONR75_02205).
  2-Methylmaleate <=> D-erythro-3-Methylmalate. 2-Methylmaleate + H2O <=> D-erythro-3-Methylmalate (R03898, EC 4.2.1.35). Catalysed by 3-isopropylmalate/(R)-2-methylmalate dehydratase small subunit: leuD.
  D-erythro-3-Methylmalate <=> 2-Oxobutanoate. 2-Oxobutanoate + CO2 + NADH + H+ <=> D-erythro-3-Methylmalate + NAD+ (R00994, EC 1.1.1.85). Catalysed by 3-isopropylmalate dehydrogenase: leuB (ONR75_02175).
  Pyruvate => Parapyruvate. Parapyruvate <=> 2 Pyruvate (R00008, EC 4.1.3.17). Catalysed by 4-hydroxy-4-methyl-2-oxoglutarate aldolase: ONR75_21035.
  Pyruvate => (S)-2-Acetolactate. (S)-2-Acetolactate + CO2 <=> 2 Pyruvate (R00226, EC 2.2.1.6). Catalysed by acetolactate synthase I/II/III large subunit: ONR75_23030, ONR75_28210; acetolactate synthase I/III small subunit: ilvN (ONR75_24380).
  Itaconate <=> Itaconyl-CoA. ATP + Itaconate + CoA <=> ADP + Orthophosphate + Itaconyl-CoA (R02404, EC 6.2.1.5). Catalysed by succinyl-CoA synthetase alpha subunit: sucD (ONR75_02440).

Name of this pathway: C5-Branched dibasic acid metabolism - Rhodopseudomonas sp. P2A-2r
KEGG pathway rhor00660
Class: Metabolism > Carbohydrate metabolism
